Transport, Vacuolar in Paenibacillus polymyxa SC2
Subsystem of KBase model GCF_000164985.3, a genome-scale metabolic model of Paenibacillus polymyxa SC2. It holds 3 reactions and 4 genes.
The model file names no subsystems; reactions are grouped by the subsystem or pathway that their identifiers have in BiGG, VMH, KEGG or MetaCyc, so a group may be only a fragment of its pathway.

1. H2Ot5
   H2O [cytosol] -> H2O [extracellular space]

2. GLUt2
   L-Glutamate [extracellular space] + H+ [extracellular space] <-> L-Glutamate [cytosol] + H+ [cytosol]
   Genes: PPSC2_RS30295

3. L-lysine transport out via proton antiport reversible
   L-Lysine [cytosol] + H+ [extracellular space] <-> L-Lysine [extracellular space] + H+ [cytosol]
   Genes: PPSC2_RS32145 and PPSC2_RS52150 and PPSC2_RS35020

Genes: PPSC2_RS30295, PPSC2_RS32145, PPSC2_RS52150, PPSC2_RS35020